1122125.13 (emmamglass/ProbioticsAndWomensHealth): Lysine degradation
Organism: Inquilinus limosus DSM 16000
6 reactions and 12 genes.
The model file names no subsystems; reactions are grouped by the subsystem or pathway that their identifiers have in BiGG, VMH, KEGG or MetaCyc, so a group may be only a fragment of its pathway.
Gene identifiers with a prefix, such as aoz:HUE56_25445, appear to be sequence matches in KEGG and can belong to other species.

1. D-Lysine:2-oxocarboxylate aminotransferase, EC 2.6.1.21
   D-Lysine + 2-Oxo acid <=> 2-Oxo-6-aminocaproate + D-Amino acid  (cytosol)
   Genes: aoz:HUE56_25445 or rce:RC1_0133 or shum:STHU_25910

2. glutarate-semialdehyde:NAD+ oxidoreductase, EC 1.2.1.20
   5-Oxopentanoate + H2O + NAD <=> Glutarate + NADH + 2 H+  (cytosol)
   Genes: star:G3545_00780 or bop:AXW83_02480 or pha:PSHAa1590 or cwo:Cwoe_1247 or glo:Glov_2774 or six:BSY16_5815

3. L-Lysine 2,3-aminomutase, EC 5.4.3.2
   L-Lysine <=> L-beta-Lysine  (cytosol)
   Genes: rce:RC1_2506

4. L-lysine 6-monooxygenase (NADPH), EC 1.14.13.59
   NADPH + O2 + L-Lysine => H2O + NADP + N6-Hydroxy-L-lysine  (cytosol)
   Genes: our:CEQ07_01965

5. Acetyl-CoA:N6-hydroxy-L-lysine 6-acetyltransferase, EC 2.3.1.102
   N6-Hydroxy-L-lysine + Acetyl-CoA => N6-Acetyl-N6-hydroxylysine + CoA  (cytosol)
   Genes: bic:LMTR13_30715

6. L-2-Aminoadipate-6-semialdehyde:NADP+ 6-oxidoreductase, EC 1.2.1.31
   2-Aminoadipate 6-semialdehyde + H2O + NADP <=> NADPH + 2 H+ + L-2-Aminoadipate  (cytosol)